Nitrogen metabolism in an organism or community that the file does not name
Subsystem of Ethanoligenens_0 (cgj-tang/MAMBO_MCMC_run), a genome-scale metabolic model of an organism or community that the file does not name. It holds 5 reactions and 10 genes.
The model file names no subsystems; reactions are grouped by the subsystem or pathway that their identifiers have in BiGG, VMH, KEGG or MetaCyc, so a group may be only a fragment of its pathway.

1. ammonium-hydroxide:NADP+ oxidoreductase, EC 1.6.6.-, 1.7.1.15, 1.7.1.4
   3 NADH + 5 H+ + Nitrite => 2 H2O + 3 NAD + NH3  (cytosol_0)
   Genes: (kb|g.2855.peg.2531) or (kb|g.2855.peg.2890)

2. reduced ferredoxin:dinitrogen oxidoreductase (ATP-hydrolysing), EC 1.18.6.1
   16 H2O + 16 ATP + N2 + 8 Reducedferredoxin <=> 16 ADP + 16 Phosphate + 2 NH3 + 6 H+ + 8 Oxidizedferredoxin + H2  (cytosol_0)
   Genes: (kb|g.2855.peg.1090) or (kb|g.2855.peg.2285) or (kb|g.2855.peg.1708) or (kb|g.2855.peg.2075) or (kb|g.2855.peg.1221) or (kb|g.2855.peg.2385) or (kb|g.2855.peg.2119)

3. Carbonic acid hydro-lyase, EC 4.2.1.1
   H+ + H2CO3 <=> H2O + CO2  (cytosol_0)
   Genes: kb|g.2855.peg.2215

4. ammonium-hydroxide:NAD(P)+ oxidoreductase, EC 1.7.1.4
   3 NADPH + 5 H+ + Nitrite => 2 H2O + 3 NADP + NH3  (cytosol_0)
   Genes: (kb|g.2855.peg.2531) or (kb|g.2855.peg.2890)

5. carbamate hydro-lyase, EC 3.5.1.110, 4.2.1.104
   2 H+ + Carbamate <=> CO2 + NH3  (cytosol_0)
   Genes: unknown gene

Genes: kb|g.2855.peg.2531, kb|g.2855.peg.2890, kb|g.2855.peg.1090, kb|g.2855.peg.2285, kb|g.2855.peg.1708, kb|g.2855.peg.2075, kb|g.2855.peg.1221, kb|g.2855.peg.2385, kb|g.2855.peg.2119, kb|g.2855.peg.2215